One subsystem of AGORA2 Pseudomonas putida TRO1, a genome-scale metabolic model of Pseudomonas putida TRO1, version 2.01: 16 reactions and 11 genes.
Reactions are grouped by the subsystem they have in other AGORA2 strains.

- cytosine + H2O + H+ => Ammonium + uracil in the cytoplasm. Cytosine Deaminase (EC 3.5.4.1), encoded by C206_RS15380.
- 5,6-dihydrouracil + H2O => N-carbamoyl-beta-alaninate + H+ in the cytoplasm. Dihydropyrimidinase (5, 6-Dihydrouracil) (EC 3.5.2.2), encoded by C206_RS22740.
- N-carbamoyl-beta-alaninate + H2O + 2 H+ => beta-alanine + CO2 + Ammonium in the cytoplasm. B-Ureidopropionase (EC 3.5.1.6), encoded by C206_RS22730 or C206_RS14205.
- 5,6-dihydrothymine + H2O => 3-Ureidoisobutyrate + H+ in the cytoplasm. Dihydropyrimidinase (Dihydrothymine) (EC 3.5.2.2), encoded by C206_RS22740.
- 3-Ureidoisobutyrate + H2O + 2 H+ => D-3-Amino-isobutanoate + CO2 + Ammonium in the cytoplasm. Beta-Ureidopropionase (D-3-Amino-Isobutanoate Forming), encoded by C206_RS22730 or C206_RS14205.
- 5,6-dihydrothymine + NADP+ <=> H+ + NADPH + Thymine in the cytoplasm. Dihydrothymin Dehydrogenase (NADP) (EC 1.3.1.2), encoded by C206_RS22750.
- phosphate + Thymidine <=> 2-Deoxy-D-ribose 1-phosphate + Thymine in the cytoplasm. Thymidine Phosphorylase (EC 2.4.2.2, 2.4.2.4), encoded by C206_RS11765.
- 5,6-dihydrouracil + NADP+ => H+ + NADPH + uracil in the cytoplasm. dihydrouracil dehydrogenase (NADP) irreversible, encoded by C206_RS22750.
- dUTP + H2O => dUMP + H+ + Diphosphate in the cytoplasm. DUTP Diphosphatase (EC 3.6.1.-, 3.6.1.23, 3.6.1.9), encoded by C206_RS05355.
- dUMP + H2O => Deoxyuridine + phosphate in the cytoplasm. 5-Nucleotidase (dUMP) (EC 3.1.3.5, 3.1.3.89), encoded by C206_RS07030 or C206_RS04540 or C206_RS03480.
- 5-Methylcytosine + H2O + H+ => Ammonium + Thymine in the cytoplasm. 5-Methylcytosine aminohydrolase (EC 3.5.4.1), encoded by C206_RS15380.
- dCMP + H2O => Deoxycytidine + phosphate in the cytoplasm. 5-Nucleotidase (dCMP) (EC 3.1.3.5, 3.1.3.89), encoded by C206_RS07030 or C206_RS04540.
- CMP + H2O => Cytidine + phosphate in the cytoplasm. 5-Nucleotidase (CMP) (EC 3.1.3.5, 3.1.3.91), encoded by C206_RS04540 or C206_RS07030.
- dTMP + H2O => phosphate + Thymidine in the cytoplasm. 5-Nucleotidase (dTMP) (EC 3.1.3.35, 3.1.3.5, 3.1.3.89), encoded by C206_RS07030 or C206_RS04540.
- H2O + P1,P4-Bis(5-uridyl) tetraphosphate; UppppU <=> 2 H+ + UMP + UTP in the cytoplasm. P1,P4-Bis(5-nucleosyl)-tetraphosphate nucleotidohydrolase (EC 3.6.1.17), encoded by C206_RS03770.
- H2O + UMP => phosphate + Uridine in the cytoplasm. 5-Nucleotidase (UMP) (EC 3.1.3.5), encoded by C206_RS04540 or C206_RS07030.

Subsystem: Pyrimidine catabolism